One subsystem of Path2Models BMID000000140533, a genome-scale metabolic model of Pyrococcus sp. (strain NA2): 2 reactions and 2 genes.
The model assigns no subsystems; reactions are grouped by the KEGG pathway of their KEGG reaction, so a group may be only a fragment of its pathway. Arrows are two-way because the pipeline did not curate directions.

1. L-Phenylalanine:2-oxoglutarate aminotransferase, EC 2.6.1.1, 2.6.1.24, 2.6.1.42, 2.6.1.5, 2.6.1.57, 2.6.1.58, 2.6.1.60, 2.6.1.7, 2.6.1.9
   2-oxoglutarate + L-phenylalanine <-> keto-phenylpyruvate + L-glutamate  (intracellular)
   Genes: PNA2_RS05080 or PNA2_RS07165

2. L-phenylalanine:pyruvate aminotransferase, EC 2.6.1.58
   pyruvate + L-phenylalanine <-> keto-phenylpyruvate + L-alanine zwitterion  (intracellular)
   Genes: PNA2_RS05080 or PNA2_RS07165

Subsystem: Tropane, piperidine and pyridine alkaloid biosynthesis